Path2Models BMID000000140394: Valine, leucine and isoleucine degradation
Organism: Heliobacterium modesticaldum (strain ATCC 51547 / Ice1)
12 reactions and 25 genes.
The model assigns no subsystems; reactions are grouped by the KEGG pathway of their KEGG reaction, so a group may be only a fragment of its pathway. Arrows are two-way because the pipeline did not curate directions.

1. Acetyl-CoA:acetyl-CoA C-acetyltransferase, EC 2.3.1.16, 2.3.1.9
   CoA + acetoacetyl-CoA(4-) ⇌ 2 acetyl-CoA(4-)  (intracellular)
   Genes: HM1_0896

2. acetyl-CoA:propanoyl-CoA 2-C-acetyltransferase, EC 2.3.1.16, 2.3.1.9
   CoA + 2-methylacetoacetyl-CoA(4-) ⇌ acetyl-CoA(4-) + propionyl-CoA(4-)  (intracellular)
   Genes: HM1_0072

3. Propanoyl-CoA:carbon-dioxide ligase (ADP-forming), EC 6.4.1.3
   H(+) + (S)-methylmalonyl-CoA(5-) + ADP + phosphate ⇌ ATP + bicarbonate + propionyl-CoA(4-)  (intracellular)
   Genes: HM1_0378

4. (R)-Methylmalonyl-CoA CoA-carbonylmutase, EC 5.4.99.2
   succinyl-CoA(5-) ⇌ (R)-methylmalonyl-CoA(5-)  (intracellular)
   Genes: HM1_0376 or HM1_0377 or HM1_0899

5. L-Isoleucine:oxygen oxidoreductase (deaminating), EC 1.4.3.2
   H2O + L-isoleucine zwitterion + dioxygen ⇌ NH4(+) + hydrogen peroxide + (S)-3-methyl-2-oxovalerate  (intracellular)
   Genes: HM1_1510 or HM1_2487

6. L-Isoleucine:2-oxoglutarate aminotransferase, EC 2.6.1.42, 2.6.1.67
   2-oxoglutarate + L-isoleucine zwitterion ⇌ (S)-3-methyl-2-oxovalerate + L-glutamate  (intracellular)
   Genes: HM1_1510 or HM1_2487 or MetaCyc_GI46_1503_MONOMER or MetaCyc_GI46_2503_MONOMER

7. L-Valine:2-oxoglutarate aminotransferase, EC 2.6.1.42, 2.6.1.6
   3-methyl-2-oxobutanoate + L-glutamate ⇌ L-valine zwitterion + 2-oxoglutarate  (intracellular)
   Genes: HM1_1510 or HM1_2487 or MetaCyc_GI46_1503_MONOMER or MetaCyc_GI46_2503_MONOMER

8. L-Leucine:2-oxoglutarate aminotransferase, EC 2.6.1.42, 2.6.1.6, 2.6.1.67
   4-methyl-2-oxopentanoate + L-glutamate ⇌ L-leucine zwitterion + 2-oxoglutarate  (intracellular)
   Genes: HM1_1510 or HM1_2487 or MetaCyc_GI46_1503_MONOMER or MetaCyc_GI46_2503_MONOMER

9. L-leucine:NAD+ oxidoreductase (deaminating), EC 1.4.1.9
   H(+) + NADH(2-) + NH4(+) + 4-methyl-2-oxopentanoate ⇌ L-leucine zwitterion + H2O + NAD(+)  (intracellular)
   Genes: HM1_1510 or HM1_2487

10. L-Valine:NAD+ oxidoreductase(deaminating), EC 1.4.1.23, 1.4.1.9
   H(+) + NADH(2-) + NH4(+) + 3-methyl-2-oxobutanoate ⇌ L-valine zwitterion + H2O + NAD(+)  (intracellular)
   Genes: HM1_1510 or HM1_2487

11. enzyme N6-(dihydrolipoyl)lysine:NAD+ oxidoreductase, EC 1.8.1.4
   H(+) + NADH(2-) + Enzyme N6-(lipoyl)lysine ⇌ dihydrolipoylprotein + NAD(+)  (intracellular)
   Genes: HM1_0357 or HM1_0358 or HM1_0359 or HM1_0360 or HM1_0802 or HM1_0803 or HM1_0804 or HM1_0805 or HM1_2762 or HM1_2763 or HM1_2766 or HM1_2767

12. 3-methyl-2-oxobutanoate:ferredoxin oxidoreductase (decarboxylating;CoA-2-methylpropanoylating), EC 1.2.7.7
   H(+) + CO(2) + reduced ferredoxin + isobutyryl-CoA ⇌ CoA + oxidized ferredoxin + 3-methyl-2-oxobutanoate  (intracellular)
   Genes: MetaCyc_GI46_423_MONOMER or MetaCyc_GI46_424_MONOMER or MetaCyc_GI46_1165_MONOMER